model_modified (SysBioChalmers/EnzymeConstrained_humanModels): Transport reactions (part 1 of 9)
Organism: Homo sapiens
1771 reactions and 315 genes.

reaction | equation | compartment | EC | gene rule | PMID
HMR_7300 | (alpha-D-mannosyl)7-beta-D-mannosyl-diacetylchitobiosyl-L-asparagine, isoform B (protein) [endoplasmic reticulum] => (alpha-D-mannosyl)7-beta-D-mannosyl-diacetylchitobiosyl-L-asparagine, isoform B (protein) [Golgi apparatus] | several | - | - | -
HMR_2412 | (4Z,7Z,10Z,13Z,16Z)-docosapentaenoyl-CoA [cytosol] <=> (4Z,7Z,10Z,13Z,16Z)-docosapentaenoyl-CoA [peroxisome] | several | - | - | -
HMR_3481 | phytanoyl-CoA [cytosol] <=> phytanoyl-CoA [peroxisome] | several | - | SCP2 | -
HMR_1619 | 3alpha,7alpha,12alpha-trihydroxy-5beta-cholestanate [cytosol] <=> 3alpha,7alpha,12alpha-trihydroxy-5beta-cholestanate [endoplasmic reticulum] | several | 6.2.1.7 | SLC27A5 or SLC27A2 | 12543708
HMR_1620: Cholate Coenzyme A Ligase | 3alpha,7alpha,12alpha-trihydroxy-5beta-cholestanate [cytosol] <=> 3alpha,7alpha,12alpha-trihydroxy-5beta-cholestanate [mitochondria] | several | 6.2.1.7 | SLC27A5 or SLC27A2 | 12543708
HMR_1622 | 3alpha,7alpha,12alpha-trihydroxy-5beta-cholestanate [cytosol] + ATP [cytosol] + H2O [cytosol] => 3alpha,7alpha,12alpha-trihydroxy-5beta-cholestanate [peroxisome] + ADP [cytosol] + Pi [cytosol] | several | - | ABCD3 | 17173541
HMR_1630: 7Alpha-Hydroxycholest-4-En-3-One 12Alpha-Hydroxylase | 25(R)THCA-CoA [cytosol] <=> 25(R)THCA-CoA [mitochondria] | several | 1.14.13.95 | CYP8B1 | 12543708
HMR_1656 | choloyl-CoA [cytosol] <=> choloyl-CoA [peroxisome] | several | - | - | 10884298, 6469982
HMR_1665: Cholate Coenzyme A Ligase | cholate [peroxisome] => cholate [cytosol] | several | 6.2.1.7 | SLC27A5 or SLC27A2 | 12543708
HMR_1666: Cholate Coenzyme A Ligase | cholate [mitochondria] => cholate [cytosol] | several | 6.2.1.7 | SLC27A5 or SLC27A2 | 12543708
HMR_1694 | 3alpha,7alpha-dihydroxy-5beta-cholestanate [cytosol] <=> 3alpha,7alpha-dihydroxy-5beta-cholestanate [mitochondria] | several | 2.3.1.176, 2.3.1.16 | ACAA1 or HADHB or ACAA2 | 12543708
HMR_1695 | 3alpha,7alpha-dihydroxy-5beta-cholestanate [cytosol] <=> 3alpha,7alpha-dihydroxy-5beta-cholestanate [endoplasmic reticulum] | several | - | - | 12543708
HMR_1696 | 3alpha,7alpha-dihydroxy-5beta-cholestanate [cytosol] + ATP [cytosol] + H2O [cytosol] => 3alpha,7alpha-dihydroxy-5beta-cholestanate [peroxisome] + ADP [cytosol] + Pi [cytosol] | several | - | ABCD3 | 17173541
HMR_1717 | chenodeoxycholoyl-CoA [cytosol] <=> chenodeoxycholoyl-CoA [peroxisome] | several | - | - | 10884298, 6469982
HMR_4271 | NADH [mitochondria] + NADP+ [mitochondria] + H+ [inner mitochondria] => H+ [mitochondria] + NAD+ [mitochondria] + NADPH [mitochondria] | several | 1.6.1.1, 1.6.1.2 | NNT | 10216162, 12223207
HMR_9581: HMR 9581 | guanidine [cytosol] <=> guanidine [extracellular] | several | - | SLC22A3 or SLC22A1 | -
HMR_9583: HMR 9583 | metformin [cytosol] <=> metformin [extracellular] | several | - | SLC22A1 | -
HMR_0004 | 1-acylglycerol-chylomicron pool [extracellular] => 1-acylglycerol-chylomicron pool [cytosol] | several | - | - | -
HMR_0006 | VLDL => 10385 TAG-VLDL pool + VLDL remnant | extracellular | 3.1.1.34, 3.1.1.23 | MGLL or ABHD12 or ABHD6 or GPIHBP1 | -
HMR_5241 | VLDL remnant [extracellular] => VLDL remnant [lysosome] | several | - | LDLR | -
HMR_0009 | 1-acylglycerol-VLDL pool [extracellular] => 1-acylglycerol-VLDL pool [cytosol] | several | - | - | -
HMR_0015: HMR 0015 | NEFA blood pool in => 0.0048 (10Z)-heptadecenoic acid + 0.0016 (11Z,14Z)-eicosadienoic acid + 0.0016 (11Z,14Z,17Z)-eicosatrienoic acid + 0.0001 (13Z)-eicosenoic acid + 0.0001 (13Z)-octadecenoic acid + 0.0001 (13Z,16Z)-docosadienoic acid + 0.0001 (4Z,7Z,10Z,13Z,16Z)-DPA + 0.0001 (6Z,9Z)-octadecadienoic acid + 0.0001 (6Z,9Z,12Z,15Z,18Z)-TPA + 0.0001 (6Z,9Z,12Z,15Z,18Z,21Z)-THA + 0.0001 (7Z)-octadecenoic acid + 0.0001 (7Z)-tetradecenoic acid + 0.0001 (9E)-tetradecenoic acid + 0.0001 (9Z,12Z,15Z,18Z)-TTA + 0.0001 (9Z,12Z,15Z,18Z,21Z)-TPA + 0.0001 10,13,16,19-docosatetraenoic acid + 0.0001 10,13,16-docosatriynoic acid + 0.0001 12,15,18,21-tetracosatetraenoic acid + 0.0001 13,16,19-docosatrienoic acid + 0.0001 7-palmitoleic acid + 0.0001 8,11-eicosadienoic acid + 0.0001 9-eicosenoic acid + 0.0001 9-heptadecylenic acid + 0.0017 adrenic acid + 0.0137 arachidonate + 0.0007 behenic acid + 0.0005 cerotic acid + 0.0001 cis-cetoleic acid + 0.0002 cis-erucic acid + 0.0001 cis-gondoic acid + 0.0001 cis-vaccenic acid + 0.0046 DHA + 0.0025 dihomo-gamma-linolenate + 0.0019 DPA + 0.0011 eicosanoate + 0.0001 elaidate + 0.002 EPA + 0.0048 gamma-linolenate + 0.0001 henicosanoic acid + 0.0034 lauric acid + 0.0012 lignocerate + 0.071 linoleate + 0.0005 linolenate + 0.0056 margaric acid + 0.0005 mead acid + 0.0283 myristic acid + 0.0003 nervonic acid + 0.0001 nonadecylic acid + 0.3746 oleate + 0.0001 omega-3-arachidonic acid + 0.2949 palmitate + 0.0686 palmitolate + 0.003 pentadecylic acid + 0.0001 physeteric acid + 0.1031 stearate + 0.0001 stearidonic acid + 0.0002 tricosanoic acid + 0.0001 tridecylic acid + 0.0001 ximenic acid | extracellular | - | - | -
HMR_0240: HMR 0240 | (10Z)-heptadecenoic acid [extracellular] => (10Z)-heptadecenoic acid [cytosol] | several | - | SLC27A1 or SLC27A3 or FABP5 or SLC27A4 | -
HMR_0243: HMR 0243 | (10Z)-heptadecenoic acid [cytosol] + ATP [cytosol] + H2O [cytosol] => (10Z)-heptadecenoic acid [extracellular] + ADP [cytosol] + Pi [cytosol] | several | - | ABCA1 | -
HMR_0428: HMR 0428 | (11Z,14Z)-eicosadienoic acid [extracellular] => (11Z,14Z)-eicosadienoic acid [cytosol] | several | - | SLC27A1 or SLC27A3 or FABP5 or SLC27A4 | -
HMR_0431: HMR 0431 | (11Z,14Z)-eicosadienoic acid [cytosol] + ATP [cytosol] + H2O [cytosol] => (11Z,14Z)-eicosadienoic acid [extracellular] + ADP [cytosol] + Pi [cytosol] | several | - | ABCA1 | -
HMR_0380: HMR 0380 | (11Z,14Z,17Z)-eicosatrienoic acid [extracellular] => (11Z,14Z,17Z)-eicosatrienoic acid [cytosol] | several | - | SLC27A1 or SLC27A3 or FABP5 or SLC27A4 | -
HMR_0383: HMR 0383 | (11Z,14Z,17Z)-eicosatrienoic acid [cytosol] + ATP [cytosol] + H2O [cytosol] => (11Z,14Z,17Z)-eicosatrienoic acid [extracellular] + ADP [cytosol] + Pi [cytosol] | several | - | ABCA1 | -
HMR_0288: HMR 0288 | (13Z)-eicosenoic acid [extracellular] => (13Z)-eicosenoic acid [cytosol] | several | - | SLC27A1 or SLC27A3 or FABP5 or SLC27A4 | -
HMR_0291: HMR 0291 | (13Z)-eicosenoic acid [cytosol] + ATP [cytosol] + H2O [cytosol] => (13Z)-eicosenoic acid [extracellular] + ADP [cytosol] + Pi [cytosol] | several | - | ABCA1 | -
HMR_0254: HMR 0254 | (13Z)-octadecenoic acid [extracellular] => (13Z)-octadecenoic acid [cytosol] | several | - | SLC27A1 or SLC27A3 or FABP5 or SLC27A4 | -
HMR_0257: HMR 0257 | (13Z)-octadecenoic acid [cytosol] + ATP [cytosol] + H2O [cytosol] => (13Z)-octadecenoic acid [extracellular] + ADP [cytosol] + Pi [cytosol] | several | - | ABCA1 | -
HMR_0432: HMR 0432 | (13Z,16Z)-docosadienoic acid [extracellular] => (13Z,16Z)-docosadienoic acid [cytosol] | several | - | SLC27A1 or SLC27A3 or FABP5 or SLC27A4 | -
HMR_0435: HMR 0435 | (13Z,16Z)-docosadienoic acid [cytosol] + ATP [cytosol] + H2O [cytosol] => (13Z,16Z)-docosadienoic acid [extracellular] + ADP [cytosol] + Pi [cytosol] | several | - | ABCA1 | -
HMR_0424 | (4Z,7Z,10Z,13Z,16Z)-DPA [extracellular] => (4Z,7Z,10Z,13Z,16Z)-DPA [cytosol] | several | - | SLC27A1 or SLC27A3 or FABP5 or SLC27A4 | -
HMR_0427: HMR 0427 | (4Z,7Z,10Z,13Z,16Z)-DPA [cytosol] + ATP [cytosol] + H2O [cytosol] => (4Z,7Z,10Z,13Z,16Z)-DPA [extracellular] + ADP [cytosol] + Pi [cytosol] | several | - | ABCA1 | -
HMR_0274 | (6Z,9Z)-octadecadienoic acid [extracellular] => (6Z,9Z)-octadecadienoic acid [cytosol] | several | - | SLC27A1 or SLC27A3 or FABP5 or SLC27A4 | -
HMR_0277: HMR 0277 | (6Z,9Z)-octadecadienoic acid [cytosol] + ATP [cytosol] + H2O [cytosol] => (6Z,9Z)-octadecadienoic acid [extracellular] + ADP [cytosol] + Pi [cytosol] | several | - | ABCA1 | -
HMR_0420 | (6Z,9Z,12Z,15Z,18Z)-TPA [extracellular] => (6Z,9Z,12Z,15Z,18Z)-TPA [cytosol] | several | - | SLC27A1 or SLC27A3 or FABP5 or SLC27A4 | -
HMR_0423: HMR 0423 | (6Z,9Z,12Z,15Z,18Z)-TPA [cytosol] + ATP [cytosol] + H2O [cytosol] => (6Z,9Z,12Z,15Z,18Z)-TPA [extracellular] + ADP [cytosol] + Pi [cytosol] | several | - | ABCA1 | -
HMR_0372 | (6Z,9Z,12Z,15Z,18Z,21Z)-THA [extracellular] => (6Z,9Z,12Z,15Z,18Z,21Z)-THA [cytosol] | several | - | SLC27A1 or SLC27A3 or FABP5 or SLC27A4 | -
HMR_0375: HMR 0375 | (6Z,9Z,12Z,15Z,18Z,21Z)-THA [cytosol] + ATP [cytosol] + H2O [cytosol] => (6Z,9Z,12Z,15Z,18Z,21Z)-THA [extracellular] + ADP [cytosol] + Pi [cytosol] | several | - | ABCA1 | -
HMR_0270: HMR 0270 | (7Z)-octadecenoic acid [extracellular] => (7Z)-octadecenoic acid [cytosol] | several | - | SLC27A1 or SLC27A3 or FABP5 or SLC27A4 | -
HMR_0273: HMR 0273 | (7Z)-octadecenoic acid [cytosol] + ATP [cytosol] + H2O [cytosol] => (7Z)-octadecenoic acid [extracellular] + ADP [cytosol] + Pi [cytosol] | several | - | ABCA1 | -
HMR_0203: HMR 0203 | (7Z)-tetradecenoic acid [extracellular] => (7Z)-tetradecenoic acid [cytosol] | several | - | SLC27A1 or SLC27A3 or FABP5 or SLC27A4 | -
HMR_0207: HMR 0207 | (7Z)-tetradecenoic acid [cytosol] + ATP [cytosol] + H2O [cytosol] => (7Z)-tetradecenoic acid [extracellular] + ADP [cytosol] + Pi [cytosol] | several | - | ABCA1 | -
HMR_0199 | (9E)-tetradecenoic acid [extracellular] => (9E)-tetradecenoic acid [cytosol] | several | - | SLC27A1 or SLC27A3 or FABP5 or SLC27A4 | -
HMR_0202 | (9E)-tetradecenoic acid [cytosol] + ATP [cytosol] + H2O [cytosol] => (9E)-tetradecenoic acid [extracellular] + ADP [cytosol] + Pi [cytosol] | several | - | ABCA1 | -
HMR_0416 | (9Z,12Z,15Z,18Z)-TTA [extracellular] => (9Z,12Z,15Z,18Z)-TTA [cytosol] | several | - | SLC27A1 or SLC27A3 or FABP5 or SLC27A4 | -
HMR_0419: HMR 0419 | (9Z,12Z,15Z,18Z)-TTA [cytosol] + ATP [cytosol] + H2O [cytosol] => (9Z,12Z,15Z,18Z)-TTA [extracellular] + ADP [cytosol] + Pi [cytosol] | several | - | ABCA1 | -
HMR_0368 | (9Z,12Z,15Z,18Z,21Z)-TPA [extracellular] => (9Z,12Z,15Z,18Z,21Z)-TPA [cytosol] | several | - | SLC27A1 or SLC27A3 or FABP5 or SLC27A4 | -
HMR_0371: HMR 0371 | (9Z,12Z,15Z,18Z,21Z)-TPA [cytosol] + ATP [cytosol] + H2O [cytosol] => (9Z,12Z,15Z,18Z,21Z)-TPA [extracellular] + ADP [cytosol] + Pi [cytosol] | several | - | ABCA1 | -
HMR_0388: HMR 0388 | 10,13,16,19-docosatetraenoic acid [extracellular] => 10,13,16,19-docosatetraenoic acid [cytosol] | several | - | SLC27A1 or SLC27A3 or FABP5 or SLC27A4 | -
HMR_0391: HMR 0391 | 10,13,16,19-docosatetraenoic acid [cytosol] + ATP [cytosol] + H2O [cytosol] => 10,13,16,19-docosatetraenoic acid [extracellular] + ADP [cytosol] + Pi [cytosol] | several | - | ABCA1 | -
HMR_0436: HMR 0436 | 10,13,16-docosatriynoic acid [extracellular] => 10,13,16-docosatriynoic acid [cytosol] | several | - | SLC27A1 or SLC27A3 or FABP5 or SLC27A4 | -
HMR_0439: HMR 0439 | 10,13,16-docosatriynoic acid [cytosol] + ATP [cytosol] + H2O [cytosol] => 10,13,16-docosatriynoic acid [extracellular] + ADP [cytosol] + Pi [cytosol] | several | - | ABCA1 | -
HMR_0392: HMR 0392 | 12,15,18,21-tetracosatetraenoic acid [extracellular] => 12,15,18,21-tetracosatetraenoic acid [cytosol] | several | - | SLC27A1 or SLC27A3 or FABP5 or SLC27A4 | -
HMR_0395: HMR 0395 | 12,15,18,21-tetracosatetraenoic acid [cytosol] + ATP [cytosol] + H2O [cytosol] => 12,15,18,21-tetracosatetraenoic acid [extracellular] + ADP [cytosol] + Pi [cytosol] | several | - | ABCA1 | -
HMR_0384: HMR 0384 | 13,16,19-docosatrienoic acid [extracellular] => 13,16,19-docosatrienoic acid [cytosol] | several | - | SLC27A1 or SLC27A3 or FABP5 or SLC27A4 | -
HMR_0387: HMR 0387 | 13,16,19-docosatrienoic acid [cytosol] + ATP [cytosol] + H2O [cytosol] => 13,16,19-docosatrienoic acid [extracellular] + ADP [cytosol] + Pi [cytosol] | several | - | ABCA1 | -
HMR_0232: HMR 0232 | 7-palmitoleic acid [extracellular] => 7-palmitoleic acid [cytosol] | several | - | SLC27A1 or SLC27A3 or FABP5 or SLC27A4 | -
HMR_0235: HMR 0235 | 7-palmitoleic acid [cytosol] + ATP [cytosol] + H2O [cytosol] => 7-palmitoleic acid [extracellular] + ADP [cytosol] + Pi [cytosol] | several | - | ABCA1 | -
HMR_0300: HMR 0300 | 8,11-eicosadienoic acid [extracellular] => 8,11-eicosadienoic acid [cytosol] | several | - | SLC27A1 or SLC27A3 or FABP5 or SLC27A4 | -
HMR_0303: HMR 0303 | 8,11-eicosadienoic acid [cytosol] + ATP [cytosol] + H2O [cytosol] => 8,11-eicosadienoic acid [extracellular] + ADP [cytosol] + Pi [cytosol] | several | - | ABCA1 | -
HMR_0296: HMR 0296 | 9-eicosenoic acid [extracellular] => 9-eicosenoic acid [cytosol] | several | - | SLC27A1 or SLC27A3 or FABP5 or SLC27A4 | -
HMR_0299: HMR 0299 | 9-eicosenoic acid [cytosol] + ATP [cytosol] + H2O [cytosol] => 9-eicosenoic acid [extracellular] + ADP [cytosol] + Pi [cytosol] | several | - | ABCA1 | -
HMR_0244: HMR 0244 | 9-heptadecylenic acid [extracellular] => 9-heptadecylenic acid [cytosol] | several | - | SLC27A1 or SLC27A3 or FABP5 or SLC27A4 | -
HMR_0247: HMR 0247 | 9-heptadecylenic acid [cytosol] + ATP [cytosol] + H2O [cytosol] => 9-heptadecylenic acid [extracellular] + ADP [cytosol] + Pi [cytosol] | several | - | ABCA1 | -
HMR_0412 | adrenic acid [extracellular] => adrenic acid [cytosol] | several | - | SLC27A1 or SLC27A3 or FABP5 or SLC27A4 | -
HMR_0415: HMR 0415 | adrenic acid [cytosol] + ATP [cytosol] + H2O [cytosol] => ADP [cytosol] + adrenic acid [extracellular] + Pi [cytosol] | several | - | ABCA1 | -
HMR_8944 | adrenic acid [extracellular] + Na+ [extracellular] => adrenic acid [cytosol] + Na+ [cytosol] | several | 6.2.1.- | SLC27A1 or SLC27A3 or SLC27A4 | -
HMR_0408 | arachidonate [extracellular] => arachidonate [cytosol] | several | - | SLC27A1 or SLC27A3 or FABP5 or SLC27A4 | 12883891, 12856180, 11023036, 1554704, 18021224, 4553030, 793184, 8725559, 8781017, 12739169
HMR_0411 | arachidonate [cytosol] + ATP [cytosol] + H2O [cytosol] => ADP [cytosol] + arachidonate [extracellular] + Pi [cytosol] | several | - | ABCA1 | 16858612
HMR_8943 | arachidonate [extracellular] + Na+ [extracellular] => arachidonate [cytosol] + Na+ [cytosol] | several | 6.2.1.- | SLC27A1 or SLC27A3 or SLC27A4 | -
r1514: ATP-Binding Cassette (ABC) Tcdb:3.A.1.211.1 | arachidonate [cytosol] + ATP [cytosol] + H2O [cytosol] => ADP [cytosol] + arachidonate [extracellular] + H+ [cytosol] + Pi [cytosol] | several | 1.3.3.6 | ABCA1 | 16858612
ARACHDFATPtc: Arachidonate (N-C18:1) Transport by FATP | arachidonate [extracellular] + ATP [cytosol] + CoA [cytosol] => AMP [cytosol] + arachidonyl-CoA [cytosol] + PPi [cytosol] | several | - | SLC27A1 or SLC27A4 | -
HMR_3014 | arachidonyl-CoA [cytosol] + ATP [cytosol] + H2O [cytosol] => ADP [cytosol] + arachidonyl-CoA [peroxisome] + Pi [cytosol] | several | - | IDH3G or ABCD1 or SSR4 or BCAP31 | 18619829
r2503: ATP-Binding Cassette (ABC) Tcdb:3.A.1.203.3 | arachidonyl-CoA [cytosol] + ATP [cytosol] + H2O [cytosol] => ADP [cytosol] + arachidonyl-CoA [peroxisome] + H+ [cytosol] + Pi [cytosol] | several | - | ABCD1 | 18619829
r2497: ATP-Binding Cassette (ABC) Tcdb:3.A.1.203.3 | arachidonate [cytosol] + ATP [cytosol] + H2O [cytosol] => ADP [cytosol] + arachidonate [peroxisome] + H+ [cytosol] + Pi [cytosol] | several | - | ABCD1 | 18619829
HMR_0312 | behenic acid [extracellular] => behenic acid [cytosol] | several | - | SLC27A1 or SLC27A3 or FABP5 or SLC27A4 | -
HMR_0317: HMR 0317 | ATP [cytosol] + behenic acid [cytosol] + H2O [cytosol] => ADP [cytosol] + behenic acid [extracellular] + Pi [cytosol] | several | - | ABCA1 | -
HMR_0340 | cerotic acid [extracellular] => cerotic acid [cytosol] | several | - | SLC27A1 or SLC27A3 or FABP5 or SLC27A4 | -
HMR_0343: HMR 0343 | ATP [cytosol] + cerotic acid [cytosol] + H2O [cytosol] => ADP [cytosol] + cerotic acid [extracellular] + Pi [cytosol] | several | - | ABCA1 | -
HMR_0322: HMR 0322 | cis-cetoleic acid [extracellular] => cis-cetoleic acid [cytosol] | several | - | SLC27A1 or SLC27A3 or FABP5 or SLC27A4 | -
HMR_0325: HMR 0325 | ATP [cytosol] + cis-cetoleic acid [cytosol] + H2O [cytosol] => ADP [cytosol] + cis-cetoleic acid [extracellular] + Pi [cytosol] | several | - | ABCA1 | -
HMR_0318 | cis-erucic acid [extracellular] => cis-erucic acid [cytosol] | several | - | SLC27A1 or SLC27A3 or FABP5 or SLC27A4 | -
HMR_0321: HMR 0321 | ATP [cytosol] + cis-erucic acid [cytosol] + H2O [cytosol] => ADP [cytosol] + cis-erucic acid [extracellular] + Pi [cytosol] | several | - | ABCA1 | -
HMR_0292: HMR 0292 | cis-gondoic acid [extracellular] => cis-gondoic acid [cytosol] | several | - | SLC27A1 or SLC27A3 or FABP5 or SLC27A4 | -
HMR_0295 | ATP [cytosol] + cis-gondoic acid [cytosol] + H2O [cytosol] => ADP [cytosol] + cis-gondoic acid [extracellular] + Pi [cytosol] | several | - | ABCA1 | -
CE2510ABCt: Transport of 11-Cis-Eicosenoate, Active | ATP [cytosol] + cis-gondoic acid [extracellular] + H2O [cytosol] => ADP [cytosol] + cis-gondoic acid [cytosol] + H+ [cytosol] + Pi [cytosol] | several | - | SLC27A5 or SLC27A1 or SLC27A2 or SLC27A3 or SLC27A4 | 16868315, 17901542, 17495600
HMR_0258 | cis-vaccenic acid [extracellular] => cis-vaccenic acid [cytosol] | several | - | SLC27A1 or SLC27A3 or FABP5 or SLC27A4 | -
HMR_0261: HMR 0261 | ATP [cytosol] + cis-vaccenic acid [cytosol] + H2O [cytosol] => ADP [cytosol] + cis-vaccenic acid [extracellular] + Pi [cytosol] | several | - | ABCA1 | -
HMR_0376 | DHA [extracellular] => DHA [cytosol] | several | - | SLC27A1 or SLC27A3 or FABP5 or SLC27A4 | -
HMR_0379 | ATP [cytosol] + DHA [cytosol] + H2O [cytosol] => ADP [cytosol] + DHA [extracellular] + Pi [cytosol] | several | - | ABCA1 | -
HMR_8945 | DHA [extracellular] + Na+ [extracellular] => DHA [cytosol] + Na+ [cytosol] | several | 6.2.1.- | SLC27A1 or SLC27A3 or SLC27A4 | -
HMR_0404 | dihomo-gamma-linolenate [extracellular] => dihomo-gamma-linolenate [cytosol] | several | - | SLC27A1 or SLC27A3 or FABP5 or SLC27A4 | 12856180, 12883891, 11023036, 1554704, 18021224, 4553030, 793184, 8725559, 8781017, 12739169
HMR_0407 | ATP [cytosol] + dihomo-gamma-linolenate [cytosol] + H2O [cytosol] => ADP [cytosol] + dihomo-gamma-linolenate [extracellular] + Pi [cytosol] | several | - | ABCA1 | 16858612
r1525: ATP-Binding Cassette (ABC) Tcdb:3.A.1.211.1 | ATP [cytosol] + dihomo-gamma-linolenate [cytosol] + H2O [cytosol] => ADP [cytosol] + dihomo-gamma-linolenate [extracellular] + H+ [cytosol] + Pi [cytosol] | several | 1.3.1.27 | ABCA1 | 16858612
HMR_0364 | DPA [extracellular] => DPA [cytosol] | several | - | SLC27A1 or SLC27A3 or FABP5 or SLC27A4 | -
HMR_0367: HMR 0367 | ATP [cytosol] + DPA [cytosol] + H2O [cytosol] => ADP [cytosol] + DPA [extracellular] + Pi [cytosol] | several | - | ABCA1 | -
HMR_0282 | eicosanoate [extracellular] => eicosanoate [cytosol] | several | - | SLC27A1 or SLC27A3 or FABP5 or SLC27A4 | -
HMR_0287: HMR 0287 | ATP [cytosol] + eicosanoate [cytosol] + H2O [cytosol] => ADP [cytosol] + eicosanoate [extracellular] + Pi [cytosol] | several | - | ABCA1 | -
HMR_8942 | eicosanoate [extracellular] + Na+ [extracellular] => eicosanoate [cytosol] + Na+ [cytosol] | several | 6.2.1.- | SLC27A1 or SLC27A3 or SLC27A4 | -
HMR_0266 | elaidate [extracellular] => elaidate [cytosol] | several | - | SLC27A1 or SLC27A3 or FABP5 or SLC27A4 | 12856180, 12883891, 11023036, 1554704, 18021224, 4553030, 793184, 8725559, 8781017, 12739169
HMR_0269 | ATP [cytosol] + elaidate [cytosol] + H2O [cytosol] => ADP [cytosol] + elaidate [extracellular] + Pi [cytosol] | several | - | ABCA1 | 16858612
r1519: ATP-Binding Cassette (ABC) Tcdb:3.A.1.211.1 | ATP [cytosol] + elaidate [cytosol] + H2O [cytosol] => ADP [cytosol] + elaidate [extracellular] + H+ [cytosol] + Pi [cytosol] | several | 1.3.3.6 | ABCA1 | 16858612
HMR_0360 | EPA [extracellular] => EPA [cytosol] | several | - | SLC27A1 or SLC27A3 or FABP5 or SLC27A4 | -
HMR_0363: HMR 0363 | ATP [cytosol] + EPA [cytosol] + H2O [cytosol] => ADP [cytosol] + EPA [extracellular] + Pi [cytosol] | several | - | ABCA1 | -
HMR_2575 | EPA [cytosol] <=> EPA [peroxisome] | several | - | - | -
HMR_2564 | EPA [cytosol] <=> EPA [nucleus] | several | - | - | -
HMR_2585: Prostaglandin-Endoperoxide Synthase | EPA + H+ + NADPH + O2 => (18R)-HEPE + H2O + NADP+ | cytosol | 1.14.99.1 | PTGS2 | -
CE7090te: Transport (ATP-Dependent) into Extracellular Space | (18R)-HEPE [cytosol] + ATP [cytosol] + H2O [cytosol] => ADP [cytosol] + H+ [cytosol] + Pi [cytosol] + (18R)-HEPE [extracellular] | several | 3.6.3.44 | ABCC1 or ABCC4 | 18353444, 23945567
HMR_0400 | gamma-linolenate [extracellular] => gamma-linolenate [cytosol] | several | - | SLC27A1 or SLC27A3 or FABP5 or SLC27A4 | 12883891, 12856180, 11023036, 1554704, 18021224, 4553030, 793184, 8725559, 8781017, 12739169
HMR_0403 | ATP [cytosol] + gamma-linolenate [cytosol] + H2O [cytosol] => ADP [cytosol] + gamma-linolenate [extracellular] + Pi [cytosol] | several | - | ABCA1 | 16858612
r1520: ATP-Binding Cassette (ABC) Tcdb:3.A.1.211.1 | ATP [cytosol] + gamma-linolenate [cytosol] + H2O [cytosol] => ADP [cytosol] + gamma-linolenate [extracellular] + H+ [cytosol] + Pi [cytosol] | several | - | ABCA1 | 16858612
HMR_0308: HMR 0308 | henicosanoic acid [extracellular] => henicosanoic acid [cytosol] | several | - | SLC27A1 or SLC27A3 or FABP5 or SLC27A4 | -
HMR_0311: HMR 0311 | ATP [cytosol] + H2O [cytosol] + henicosanoic acid [cytosol] => ADP [cytosol] + henicosanoic acid [extracellular] + Pi [cytosol] | several | - | ABCA1 | -
HMR_0187 | lauric acid [extracellular] => lauric acid [cytosol] | several | - | SLC27A1 or SLC27A3 or FABP5 or SLC27A4 | 12856180, 12883891, 11023036, 1554704, 18021224, 4553030, 793184, 8725559, 8781017, 12739169
HMR_0190 | ATP [cytosol] + H2O [cytosol] + lauric acid [cytosol] => ADP [cytosol] + lauric acid [extracellular] + Pi [cytosol] | several | - | CA2 or NAE1 or ABCA1 or AP1G1 or CA5B or CA13 | 16858612
HMR_0330 | lignocerate [extracellular] => lignocerate [cytosol] | several | - | SLC27A1 or SLC27A3 or FABP5 or SLC27A4 | 12856180, 12883891, 11023036, 1554704, 18021224, 4553030, 793184, 8725559, 8781017, 12739169
HMR_0335 | ATP [cytosol] + H2O [cytosol] + lignocerate [cytosol] => ADP [cytosol] + lignocerate [extracellular] + Pi [cytosol] | several | - | ABCA1 | 16858612
HMR_8946 | lignocerate [extracellular] + Na+ [extracellular] => lignocerate [cytosol] + Na+ [cytosol] | several | 6.2.1.- | SLC27A1 or SLC27A3 or SLC27A4 | -
r1522: ATP-Binding Cassette (ABC) Tcdb:3.A.1.211.1 | ATP [cytosol] + H2O [cytosol] + lignocerate [cytosol] => ADP [cytosol] + H+ [cytosol] + lignocerate [extracellular] + Pi [cytosol] | several | - | ABCA1 | 16858612
LGNCFATPtc: Lignocerate Transport by FATP | ATP [cytosol] + CoA [cytosol] + lignocerate [extracellular] => AMP [cytosol] + PPi [cytosol] + tetracosanoyl-CoA [cytosol] | several | - | SLC27A1 or SLC27A2 | -
HMR_3019 | tetracosanoyl-CoA [cytosol] <=> tetracosanoyl-CoA [peroxisome] | several | - | ABCD1 | -
LGNCCOAtcx: Transport of Lignocericyl Coenzyme A from Cytosol to Peroxisome. | ATP [cytosol] + H2O [cytosol] + tetracosanoyl-CoA [cytosol] => ADP [cytosol] + H+ [cytosol] + Pi [cytosol] + tetracosanoyl-CoA [peroxisome] | several | - | ABCD1 and ABCD2 | 17039367, 11248239, 18854420
HMR_0396 | linoleate [extracellular] => linoleate [cytosol] | several | - | SLC27A1 or SLC27A3 or FABP5 or SLC27A4 | 12883891, 12856180, 11023036, 1554704, 18021224, 4553030, 793184, 8725559, 8781017, 12739169
HMR_0399 | ATP [cytosol] + H2O [cytosol] + linoleate [cytosol] => ADP [cytosol] + linoleate [extracellular] + Pi [cytosol] | several | - | ABCA1 | 16858612
LINOFATPtc: Uptake of Linoleic Acid | ATP [cytosol] + CoA [cytosol] + linoleate [extracellular] => AMP [cytosol] + linoleoyl-CoA [cytosol] + PPi [cytosol] | several | - | SLC27A4 | 10518211, 20086080, 12856180
HMR_3013 | ATP [cytosol] + H2O [cytosol] + linoleoyl-CoA [cytosol] => ADP [cytosol] + linoleoyl-CoA [peroxisome] + Pi [cytosol] | several | - | IDH3G or ABCD1 or SSR4 or BCAP31 | 18619829
r2502: ATP-Binding Cassette (ABC) Tcdb:3.A.1.203.3 | ATP [cytosol] + H2O [cytosol] + linoleoyl-CoA [cytosol] => ADP [cytosol] + H+ [cytosol] + linoleoyl-CoA [peroxisome] + Pi [cytosol] | several | - | ABCD1 | 18619829
r1518: ATP-Binding Cassette (ABC) Tcdb:3.A.1.211.1 | ATP [cytosol] + H2O [cytosol] + linoleate [cytosol] => ADP [cytosol] + H+ [cytosol] + linoleate [extracellular] + Pi [cytosol] | several | 1.3.3.6 | ABCA1 | 16858612
HMR_0019: HMR 0019 | cholesterol-ester pool [extracellular] => cholesterol-ester pool [lysosome] | several | - | SCARB1 | -
HMR_3597: HMR 3597 | cholesterol-ester pool [lysosome] => cholesterol-ester pool [endoplasmic reticulum] | several | - | - | -
HMR_0164: HMR 0164 | valeric acid [extracellular] <=> valeric acid [cytosol] | several | - | SLC27A1 or SLC27A3 or FABP5 or SLC27A4 | -
HMR_0167: HMR 0167 | hexanoic acid [extracellular] <=> hexanoic acid [cytosol] | several | - | SLC27A1 or SLC27A3 or FABP5 or SLC27A4 | -
HMR_0170: HMR 0170 | heptylic acid [extracellular] <=> heptylic acid [cytosol] | several | - | SLC27A1 or SLC27A3 or FABP5 or SLC27A4 | -
HMR_0173 | octanoic acid [extracellular] <=> octanoic acid [cytosol] | several | - | SLC27A1 or SLC27A3 or FABP5 or SLC27A4 | -
HMR_0176: HMR 0176 | nonanoic acid [extracellular] <=> nonanoic acid [cytosol] | several | - | SLC27A1 or SLC27A3 or FABP5 or SLC27A4 | -
HMR_0183: HMR 0183 | undecylic acid [extracellular] <=> undecylic acid [cytosol] | several | - | SLC27A1 or SLC27A3 or FABP5 or SLC27A4 | -
HMR_0440 | phytanic acid [extracellular] => phytanic acid [cytosol] | several | - | - | -
HMR_0476 | ATP [cytosol] + H2O [cytosol] + PC-LD pool [cytosol] => ADP [cytosol] + PC-LD pool [extracellular] + Pi [cytosol] | several | - | ABCA1 | 16858612
HMR_0770: HMR 0770 | glucosylceramide pool [cytosol] <=> glucosylceramide pool [extracellular] | several | - | GLTP | -
HMR_1082 | leukotriene C4 [cytosol] => leukotriene C4 [extracellular] | several | - | ABCC1 | 2753893, 10064732
HMR_3858 | D-lactate [extracellular] + H+ [extracellular] => D-lactate [cytosol] + H+ [cytosol] | several | - | SLC16A6 or SLC16A7 or SLC16A3 or SLC16A1 | -
HMR_8513 | D-lactate [cytosol] + H+ [cytosol] <=> D-lactate [mitochondria] + H+ [mitochondria] | several | - | SLC16A1 | -
HMR_3959 | O2- [cytosol] <=> O2- [extracellular] | several | - | - | -
HMR_4321 | fructose [cytosol] <=> fructose [extracellular] | several | - | SLC2A11 | 12750891
HMR_4691 | 4-aminobutyrate [extracellular] + 2 Na+ [extracellular] => 4-aminobutyrate [cytosol] + 2 Na+ [cytosol] | several | - | SLC6A13 | -
HMR_4692 | 4-aminobutyrate [cytosol] <=> 4-aminobutyrate [mitochondria] | several | - | - | -
GABABGTtc: GABA Transport by Bgt | 4-aminobutyrate [extracellular] + chloride [extracellular] + Na+ [extracellular] <=> 4-aminobutyrate [cytosol] + chloride [cytosol] + Na+ [cytosol] | several | - | SLC6A12 | -
HMR_5990 | chloride [cytosol] + K+ [cytosol] => chloride [extracellular] + K+ [extracellular] | several | - | SLC12A4 or SLC12A6 | 12739168, 8663127
HMR_4956 | 2 chloride [extracellular] + K+ [extracellular] + Na+ [extracellular] => 2 chloride [cytosol] + K+ [cytosol] + Na+ [cytosol] | several | - | SLC12A2 | 12739168, 8640224
NAHCO3_HCLt: Bicarbonate Transport (HCl/ (Hcl/NaHCO3 Exchange) | chloride [cytosol] + H+ [cytosol] + HCO3- [extracellular] + Na+ [extracellular] <=> chloride [extracellular] + H+ [extracellular] + HCO3- [cytosol] + Na+ [cytosol] | several | - | SLC4A10 | 14722772
HMR_5454 | chloride [extracellular] + 2 Na+ [extracellular] + taurine [extracellular] => chloride [cytosol] + 2 Na+ [cytosol] + taurine [cytosol] | several | - | SLC6A6 | 12719981
HMR_4986 | taurine [cytosol] <=> taurine [peroxisome] | several | - | SLC6A6 | -
HMR_5452 | Na+ [cytosol] + taurine [cytosol] <=> Na+ [peroxisome] + taurine [peroxisome] | several | - | SLC6A6 | -
HMR_5455 | chloride [extracellular] + glycine [extracellular] + 2 Na+ [extracellular] => chloride [cytosol] + glycine [cytosol] + 2 Na+ [cytosol] | several | - | SLC6A9 or SLC6A14 | 12719981
HMR_5458 | alanine [cytosol] + glycine [extracellular] <=> alanine [extracellular] + glycine [cytosol] | several | - | SLC7A5 or SLC3A2 | 14770309, 14770310
HMR_5077 | alanine [extracellular] => alanine [cytosol] | several | - | SLC7A5 or SLC36A1 or SLC7A1 or SLC43A2 | 12930836, 16288981, 911815, 10049700, 10574970, 11389679, 11557028, 11564694, 12824232, 14574404
HMR_5473 | alanine [cytosol] + glutamine [extracellular] <=> alanine [extracellular] + glutamine [cytosol] | several | - | SLC7A5 or SLC3A2 | 14770309, 14770310
HMR_5305 | alanine [extracellular] + Na+ [extracellular] => alanine [cytosol] + Na+ [cytosol] | several | - | SLC1A5 or SLC38A1 or SLC1A4 or SLC38A2 or SLC7A1 or SLC6A14 | 12845534, 10823827, 11452978, 15632147
HMR_5474 | alanine [cytosol] + serine [extracellular] <=> alanine [extracellular] + serine [cytosol] | several | - | SLC7A5 | 14770309, 14770310
HMR_5307 | alanine [extracellular] + H+ [cytosol] + 2 Na+ [extracellular] => alanine [cytosol] + H+ [extracellular] + 2 Na+ [cytosol] | several | - | SLC38A5 | -
HMR_5475 | alanine [cytosol] + methionine [extracellular] <=> alanine [extracellular] + methionine [cytosol] | several | - | SLC7A5 | 14770309, 14770310
HMR_5476 | alanine [cytosol] + tryptophan [extracellular] <=> alanine [extracellular] + tryptophan [cytosol] | several | - | SLC7A5 | 14770309, 14770310
HMR_5477 | alanine [cytosol] + phenylalanine [extracellular] <=> alanine [extracellular] + phenylalanine [cytosol] | several | - | SLC7A5 | 14770309, 14770310
HMR_5478 | alanine [cytosol] + tyrosine [extracellular] <=> alanine [extracellular] + tyrosine [cytosol] | several | - | SLC7A5 | 14770309, 14770310
HMR_5479 | alanine [cytosol] + cysteine [extracellular] <=> alanine [extracellular] + cysteine [cytosol] | several | - | SLC7A5 | 14770309, 14770310
HMR_5480 | alanine [cytosol] + leucine [extracellular] <=> alanine [extracellular] + leucine [cytosol] | several | - | SLC7A5 | 14770309, 14770310
HMR_5481 | alanine [cytosol] + proline [extracellular] <=> alanine [extracellular] + proline [cytosol] | several | - | SLC7A5 | 14770309, 14770310
HMR_5482 | alanine [cytosol] + asparagine [extracellular] <=> alanine [extracellular] + asparagine [cytosol] | several | - | SLC7A5 | 14770309, 14770310
HMR_5483 | alanine [cytosol] + valine [extracellular] <=> alanine [extracellular] + valine [cytosol] | several | - | SLC7A5 | 14770309, 14770310
HMR_5484 | alanine [cytosol] + threonine [extracellular] <=> alanine [extracellular] + threonine [cytosol] | several | - | SLC7A5 | 14770309, 14770310
HMR_5485 | alanine [cytosol] + homoserine [extracellular] <=> alanine [extracellular] + homoserine [cytosol] | several | - | SLC7A5 | 14770309, 14770310
HMR_5486 | alanine [cytosol] + isoleucine [extracellular] <=> alanine [extracellular] + isoleucine [cytosol] | several | - | SLC7A5 | 14770309, 14770310
HMR_5602 | alanine [extracellular] + glycine [cytosol] + Na+ [extracellular] => alanine [cytosol] + glycine [extracellular] + Na+ [cytosol] | several | - | SLC7A6 or SLC7A5 | 14770309, 14770310
HMR_5587 | alanine [cytosol] + glycine [extracellular] + Na+ [extracellular] => alanine [extracellular] + glycine [cytosol] + Na+ [cytosol] | several | - | SLC7A6 or SLC7A5 | 14770309, 14770310
HMR_5603 | alanine [extracellular] + glutamine [cytosol] + Na+ [extracellular] => alanine [cytosol] + glutamine [extracellular] + Na+ [cytosol] | several | - | SLC7A6 or SLC1A5 | 14770309, 14770310
HMR_5618 | alanine [cytosol] + glutamine [extracellular] + Na+ [extracellular] => alanine [extracellular] + glutamine [cytosol] + Na+ [cytosol] | several | - | SLC7A6 or SLC1A5 | 14770309, 14770310
HMR_5604 | alanine [extracellular] + Na+ [extracellular] + serine [cytosol] => alanine [cytosol] + Na+ [cytosol] + serine [extracellular] | several | - | SLC7A6 or SLC1A5 or SLC1A4 | 14770309, 14770310
HMR_5633 | alanine [cytosol] + Na+ [extracellular] + serine [extracellular] => alanine [extracellular] + Na+ [cytosol] + serine [cytosol] | several | - | SLC7A6 or SLC1A5 or SLC1A4 | 14770309, 14770310
HMR_5605 | alanine [extracellular] + methionine [cytosol] + Na+ [extracellular] => alanine [cytosol] + methionine [extracellular] + Na+ [cytosol] | several | - | SLC7A6 or SLC7A5 | 14770309, 14770310
HMR_5648 | alanine [cytosol] + methionine [extracellular] + Na+ [extracellular] => alanine [extracellular] + methionine [cytosol] + Na+ [cytosol] | several | - | SLC7A6 or SLC7A5 | 14770309, 14770310
HMR_5606 | alanine [extracellular] + Na+ [extracellular] + tryptophan [cytosol] => alanine [cytosol] + Na+ [cytosol] + tryptophan [extracellular] | several | - | SLC7A6 or SLC7A5 | 14770309, 14770310
HMR_5663 | alanine [cytosol] + Na+ [extracellular] + tryptophan [extracellular] => alanine [extracellular] + Na+ [cytosol] + tryptophan [cytosol] | several | - | SLC7A6 or SLC7A5 | 14770309, 14770310
HMR_5607 | alanine [extracellular] + Na+ [extracellular] + phenylalanine [cytosol] => alanine [cytosol] + Na+ [cytosol] + phenylalanine [extracellular] | several | - | SLC7A6 or SLC7A5 | 14770309, 14770310
HMR_5678 | alanine [cytosol] + Na+ [extracellular] + phenylalanine [extracellular] => alanine [extracellular] + Na+ [cytosol] + phenylalanine [cytosol] | several | - | SLC7A6 | 14770309, 14770310
HMR_5608 | alanine [extracellular] + Na+ [extracellular] + tyrosine [cytosol] => alanine [cytosol] + Na+ [cytosol] + tyrosine [extracellular] | several | - | SLC7A6 or SLC7A5 | 14770309, 14770310
HMR_5693 | alanine [cytosol] + Na+ [extracellular] + tyrosine [extracellular] => alanine [extracellular] + Na+ [cytosol] + tyrosine [cytosol] | several | - | SLC7A6 | 14770309, 14770310
HMR_5609 | alanine [extracellular] + cysteine [cytosol] + Na+ [extracellular] => alanine [cytosol] + cysteine [extracellular] + Na+ [cytosol] | several | - | SLC7A6 or SLC1A5 or SLC1A4 | 14770309, 14770310
HMR_5708 | alanine [cytosol] + cysteine [extracellular] + Na+ [extracellular] => alanine [extracellular] + cysteine [cytosol] + Na+ [cytosol] | several | - | SLC7A6 or SLC1A5 or SLC1A4 | 14770309, 14770310
HMR_5610 | alanine [extracellular] + leucine [cytosol] + Na+ [extracellular] => alanine [cytosol] + leucine [extracellular] + Na+ [cytosol] | several | - | SLC7A6 or SLC7A5 | 14770309, 14770310
HMR_5723 | alanine [cytosol] + leucine [extracellular] + Na+ [extracellular] => alanine [extracellular] + leucine [cytosol] + Na+ [cytosol] | several | - | SLC7A6 | 14770309, 14770310
HMR_5611 | alanine [extracellular] + Na+ [extracellular] + proline [cytosol] => alanine [cytosol] + Na+ [cytosol] + proline [extracellular] | several | - | SLC7A6 or SLC7A5 | 14770309, 14770310
HMR_5738 | alanine [cytosol] + Na+ [extracellular] + proline [extracellular] => alanine [extracellular] + Na+ [cytosol] + proline [cytosol] | several | - | SLC7A6 | 14770309, 14770310
HMR_5612 | alanine [extracellular] + asparagine [cytosol] + Na+ [extracellular] => alanine [cytosol] + asparagine [extracellular] + Na+ [cytosol] | several | - | SLC7A6 or SLC1A5 | 14770309, 14770310
HMR_5753 | alanine [cytosol] + asparagine [extracellular] + Na+ [extracellular] => alanine [extracellular] + asparagine [cytosol] + Na+ [cytosol] | several | - | SLC7A6 or SLC1A5 | 14770309, 14770310
HMR_5613 | alanine [extracellular] + Na+ [extracellular] + valine [cytosol] => alanine [cytosol] + Na+ [cytosol] + valine [extracellular] | several | - | SLC7A6 or SLC7A5 | 14770309, 14770310
HMR_5768 | alanine [cytosol] + Na+ [extracellular] + valine [extracellular] => alanine [extracellular] + Na+ [cytosol] + valine [cytosol] | several | - | SLC7A6 | 14770309, 14770310
HMR_5614 | alanine [extracellular] + Na+ [extracellular] + threonine [cytosol] => alanine [cytosol] + Na+ [cytosol] + threonine [extracellular] | several | - | SLC7A6 or SLC1A5 or SLC1A4 | 14770309, 14770310
HMR_5783 | alanine [cytosol] + Na+ [extracellular] + threonine [extracellular] => alanine [extracellular] + Na+ [cytosol] + threonine [cytosol] | several | - | SLC7A6 or SLC1A5 or SLC1A4 | 14770309, 14770310
HMR_5615 | alanine [extracellular] + homoserine [cytosol] + Na+ [extracellular] => alanine [cytosol] + homoserine [extracellular] + Na+ [cytosol] | several | - | SLC7A6 or SLC7A5 | 14770309, 14770310